beta-Alanine metabolism in Colibacter massiliensis (metagenomic species pangenome msp_1040c)
Subsystem of Gut microbiome atlas model msp_1040c, a genome-scale metabolic model of Colibacter massiliensis (metagenomic species pangenome msp_1040c). It holds 4 reactions.
The model file names no subsystems; reactions are grouped by the subsystem or pathway that their identifiers have in BiGG, VMH, KEGG or MetaCyc, so a group may be only a fragment of its pathway.

reaction | equation | compartment | EC | gene rule | PMID
rxn00346: L-Aspartate 1-carboxy-lyase | L-Aspartate + H+ -> CO2 + beta-Alanine | cytosol | 4.1.1.11, 4.1.1.15 | - | -
rxn01791: (R)-Pantoate:beta-alanine ligase (AMP-forming) | ATP + beta-Alanine + Pantoate -> PPi + AMP + PAN | cytosol | 6.3.2.1 | - | -
rxn00653: beta-Aminopropion aldehyde:NAD+ oxidoreductase | H2O + NAD + 3-Aminopropanal -> NADH + 2 H+ + beta-Alanine | cytosol | 1.2.1.3 | - | -
rxn00673: Propanoyl-CoA:(acceptor) 2,3-oxidoreductase | Acrylyl-CoA + FADH2 -> FAD + Propionyl-CoA | cytosol | 1.3.99.3 | - | -